AGORA2 Escherichia coli EC4203: Fluorobenzoate degradation
Organism: Escherichia coli EC4203
3 reactions and 1 gene.

- 3-Fluorocyclohexadiene-cis,cis-1,2-diol-1-carboxylate + NAD+ -> 3-Fluorocatechol + CO2 + NADH in the cytosol. 3-fluorocyclohexadiene-cis,cis-1,2-diol-1-carboxylate:NAD+oxidoreductase (decarboxylating), encoded by WP_000347633.1.
- 4-Fluorocyclohexadiene-cis,cis-1,2-diol-1-carboxylate + NAD+ <-> 4-Fluorocatechol + CO2 + NADH in the cytosol. 4-fluorocyclohexadiene-cis,cis-1,2-diol-1-carboxylate:NAD+oxidoreductase (decarboxylating), encoded by WP_000347633.1.
- 5-Fluorocyclohexadiene-cis,cis-1,2-diol-1-carboxylate + NAD+ <-> 4-Fluorocatechol + CO2 + NADH in the cytosol. 5-Fluorocyclohexadiene-cis,cis-1,2-diol-1-carboxylate:NAD+oxidoreductase (decarboxylating), encoded by WP_000347633.1.